1283.980 (emmamglass/Bacterial_Pathogens_GENRE_Database): Folate biosynthesis
Organism: Staphylococcus haemolyticus
19 reactions and 19 genes.
The model file names no subsystems; reactions are grouped by the subsystem or pathway that their identifiers have in BiGG, VMH, KEGG or MetaCyc, so a group may be only a fragment of its pathway.
Identifiers like shh:ShL2_02032 are KEGG genes, often of other species, which seem to stand in for this genome's matching genes.

1. Aminodeoxychorismate Synthase, EC 2.6.1.85
   L-Glutamine + Chorismate <-> L-Glutamate + ADC  (cytosol)
   Genes: shh:ShL2_02032 or sha:SH2185

2. Folylpolyglutamate synthase, EC 6.3.2.17
   ATP + L-Glutamate + Tetrahydrofolate <-> THF-L-glutamate + ADP + Phosphate + H+  (cytosol)
   Genes: sha:SH1264 or tte:TTE0783

3. Tetrahydrofolyl-[Glu](n):L-glutamate gamma-ligase (ADP-forming), EC 6.3.2.17
   ATP + L-Glutamate <-> ADP + Phosphate + THF-L-glutamate  (cytosol)
   Genes: sha:SH1264 or tte:TTE0783

4. 7,8-dihydrofolate synthetase, EC 6.3.2.12, 6.3.2.17
   Dihydropteroate + ATP + L-Glutamate -> ADP + Phosphate + H+ + Dihydrofolate  (cytosol)
   Genes: sha:SH1264 or tte:TTE0783

5. Aminodeoxychorismate Lyase, EC 4.1.3.38
   ADC -> ABEE + Pyruvate + H+  (cytosol)
   Genes: sha:SH2183

6. (2-amino-4-hydroxy-7,8-dihydropteridin-6-yl)methyl-diphosphate:4-aminobenzoate 2-amino-4-hydroxydihydropteridine-6-methenyltransferase, EC 2.5.1.15
   ABEE + 2-Amino-4-hydroxy-6-hydroxymethyl-7-8-dihydropteridinediphosphate -> PPi + Dihydropteroate  (cytosol)
   Genes: shh:ShL2_02282

7. 2-Amino-4-hydroxy-6-hydroxymethyl-7,8-dihydropteridine:4-, EC 2.5.1.15
   ABEE + 6-hydroxymethyl dihydropterin <-> H2O + Dihydropteroate  (cytosol)
   Genes: shh:ShL2_02282

8. Gtp 8,9-Hydrolase, EC 3.5.4.16
   H2O + GTP -> Formamidopyrimidine nucleoside triphosphate + H+  (cytosol)
   Genes: gsa:FOC50_08435 or shom:EGX58_03345

9. Formamidopyrimidine Nucleoside Triphosphate Amidohydrolase, EC 3.5.4.16
   H2O + Formamidopyrimidine nucleoside triphosphate <-> Formate + 2,5-Diaminopyrimidine nucleoside triphosphate + H+  (cytosol)
   Genes: gsa:FOC50_08435 or shom:EGX58_03345

10. 2,5-Diaminopyrimidine Nucleoside Triphosphate Mutase, EC 3.5.4.16
   2,5-Diaminopyrimidine nucleoside triphosphate <-> 2,5-Diamino-6-(5'-triphosphoryl-3',4'-trihydroxy-2'-oxopentyl)- amino-4-oxopyrimidine  (cytosol)
   Genes: gsa:FOC50_08435 or shom:EGX58_03345

11. 2-Amino-4-Hydroxy-6-(Erythro-1,2,3-Trihydroxypropyl) Dihydropteridine Triphosphate Hydrolase, EC 3.5.4.16
   2,5-Diamino-6-(5'-triphosphoryl-3',4'-trihydroxy-2'-oxopentyl)- amino-4-oxopyrimidine -> H2O + 7,8-Dihydroneopterin 3'-triphosphate  (cytosol)
   Genes: gsa:FOC50_08435 or shom:EGX58_03345

12. 2-Amino-4-Hydroxy-6-(Erythro-1,2,3-Trihydroxypropyl) Dihydropteridine Triphosphate Lyase, EC 4.2.3.12
   7,8-Dihydroneopterin 3'-triphosphate <-> Triphosphate + 6-Pyruvoyltetrahydropterin  (cytosol)
   Genes: sha:SH2187 or sha:SH0157

13. 7,8-Dihydroneopterin 3'-Triphosphate Acetaldehyde-Lyase (6-Carboxy-5,6,7,8-Tetrahydropterin And Triphosphate-Forming), EC 4.1.2.50
   H2O + 7,8-Dihydroneopterin 3'-triphosphate <-> 2-amino-4-oxo-3,4,5,6,7,8-hexahydropteridine-6-carboxylate + Acetaldehyde + H+ + Triphosphate  (cytosol)
   Genes: sha:SH2187 or sha:SH0157

14. 2-Amino-4-Hydroxy-6-(Erythro-1,2,3-Trihydroxypropyl) Dihydropteridine Triphosphate Phosphohydrolase (Alkaline Optimum), EC 3.1.3.1
   3 H2O + 7,8-Dihydroneopterin 3'-triphosphate -> 3 Phosphate + 2 H+ + Dihydroneopterin  (cytosol)
   Genes: shh:ShL2_00309 or llm:llmg_1854

15. Dihydroneopterin Aldolase, EC 4.1.2.25
   Dihydroneopterin <-> Glycolaldehyde + 6-hydroxymethyl dihydropterin  (cytosol)
   Genes: shh:ShL2_02281

16. 2-amino-4-hydroxy-6-hydroxymethyldihydropteridine diphosphokinase, EC 2.7.6.3
   ATP + 6-hydroxymethyl dihydropterin <-> 2-Amino-4-hydroxy-6-hydroxymethyl-7-8-dihydropteridinediphosphate + AMP + 2 H+  (cytosol)
   Genes: sha:SH2494

17. Molybdenum Cofactor Biosynthesis Protein 1, EC 4.1.99.18
   H2O + GTP -> 8-amino-2,12,12-trihydroxy-4,4a,5a,6,9,10,11,11a,12,12a-decahydro-[1,3,2]dioxaphosphinino[4',5':5,6]pyrano[3,2-g]pteridine 2-oxide + PPi + H+  (cytosol)
   Genes: sha:SH0784

18. 7-Aminomethyl-7-Carbaguanine:Nadp+ Oxidoreductase, EC 1.7.1.13
   Base Q + 2 NADP <-> 7-Cyano-7-deazaguanine + 2 NADPH + 3 H+  (cytosol)
   Genes: lfa:LFA_3198 or lcj:NCTC11976_01123 or sha:SH2165

19. 7-carboxy-7-carbaguanine:ammonia ligase (ADP-forming), EC 6.3.4.20
   2-amino-4-oxo-4,7-dihydro-3H-pyrrolo[2,3-d]pyrimidine-5-carboxylate + ATP + NH3 -> H2O + ADP + Phosphate + H+ + 7-Cyano-7-deazaguanine  (cytosol)
   Genes: sha:SH2186